Pathway: Metabolic pathways - Musicola paradisiaca (part 4 of 9)
KEGG pathway dda01100
Organism: Musicola paradisiaca (Prokaryotes > Bacteria > Enterobacteria > Musicola)
Derived from the reference map by orthology, which does not show that the pathway is active here.

Und-P-alpha-L-Ara4N biosynthesis, UDP-Glc => UDP-L-Ara4FN => Und-P-alpha-L-Ara4N (module M00761, complete in this genome):
Step 6: Undecaprenyl phosphate alpha-L-Ara4FN <=> Undecaprenyl phosphate alpha-L-Ara4N. Undecaprenyl phosphate alpha-L-Ara4FN + H2O <=> Undecaprenyl phosphate alpha-L-Ara4N + Formate (R07662, EC 3.5.1.-). Catalysed by undecaprenyl phosphate-alpha-L-ara4FN deformylase: Dd703_4018.

Pyrimidine deoxyribonucleotide biosynthesis, UDP => dTTP (module M00938, complete in this genome):
Step 1: UDP <=> dUDP. Reaction R02018 (Dd703_1037, Dd703_1036), as in step 7 of module M00053.
Step 2: dUDP <=> dUTP. Reaction R02331 (Dd703_2741), as in step 8 of module M00053.
Step 3: dUTP <=> dUMP. dUTP + H2O <=> dUMP + Diphosphate (R02100, EC 3.6.1.23). Catalysed by dUTP diphosphatase: Dd703_0156.
Step 4: dUMP <=> dTMP. dUMP + 5,10-Methylenetetrahydrofolate <=> Dihydrofolate + dTMP (R02101, EC 2.1.1.45). Catalysed by thymidylate synthase: Dd703_3014.
Step 5: dTMP <=> dTDP. ATP + dTMP <=> ADP + dTDP (R02094, EC 2.7.4.9). Catalysed by dTMP kinase: Dd703_0962, Dd703_1592.
Step 6: dTDP <=> dTTP. ATP + dTDP <=> ADP + dTTP (R02093, EC 2.7.4.6). Catalysed by nucleoside-diphosphate kinase: Dd703_2741.

Ornithine biosynthesis, glutamate => ornithine (module M00028, complete in this genome):
Step 1: L-Glutamate <=> N-Acetyl-L-glutamate. Acetyl-CoA + L-Glutamate <=> CoA + N-Acetyl-L-glutamate (R00259, EC 2.3.1.1). Catalysed by amino-acid N-acetyltransferase: Dd703_3005.
Step 2: N-Acetyl-L-glutamate <=> N-Acetyl-L-glutamate 5-phosphate. ATP + N-Acetyl-L-glutamate <=> ADP + N-Acetyl-L-glutamate 5-phosphate (R02649, EC 2.7.2.8). Catalysed by acetylglutamate kinase: Dd703_0196.
Step 3: N-Acetyl-L-glutamate 5-phosphate <=> N-Acetyl-L-glutamate 5-semialdehyde. N-Acetyl-L-glutamate 5-semialdehyde + Orthophosphate + NADP+ <=> N-Acetyl-L-glutamate 5-phosphate + NADPH + H+ (R03443, EC 1.2.1.38). Catalysed by N-acetyl-gamma-glutamyl-phosphate reductase: Dd703_0195.
Step 4: N-Acetyl-L-glutamate 5-semialdehyde <=> N-Acetylornithine. N-Acetylornithine + 2-Oxoglutarate <=> N-Acetyl-L-glutamate 5-semialdehyde + L-Glutamate (R02283, EC 2.6.1.11). Catalysed by acetylornithine/N-succinyldiaminopimelate aminotransferase: Dd703_0368.
Step 5: N-Acetylornithine <=> L-Ornithine. N-Acetylornithine + H2O <=> Acetate + L-Ornithine (R00669, EC 3.5.1.16). Catalysed by acetylornithine deacetylase: Dd703_0194, Dd703_0949.

Guanine ribonucleotide biosynthesis, IMP => GDP,GTP (module M00050, complete in this genome):
Step 1: IMP <=> Xanthosine 5'-phosphate. IMP + NAD+ + H2O <=> Xanthosine 5'-phosphate + NADH + H+ (R01130, EC 1.1.1.205). Catalysed by IMP dehydrogenase: Dd703_2729.
Step 2: Xanthosine 5'-phosphate <=> GMP. ATP + Xanthosine 5'-phosphate + Ammonia <=> AMP + Diphosphate + GMP (R01230, EC 6.3.5.2). Catalysed by GMP synthase (glutamine-hydrolysing): Dd703_2521, Dd703_2728. Alternatively: ATP + Xanthosine 5'-phosphate + L-Glutamine + H2O <=> AMP + Diphosphate + GMP + L-Glutamate (R01231, EC 6.3.5.2). Catalysed by GMP synthase (glutamine-hydrolysing): Dd703_2521, Dd703_2728.
Step 3: GMP <=> GDP. ATP + GMP <=> ADP + GDP (R00332, EC 2.7.4.8). Catalysed by guanylate kinase: Dd703_3948.
Step 4: GDP <=> GTP. ATP + GDP <=> ADP + GTP (R00330, EC 2.7.4.6). Catalysed by nucleoside-diphosphate kinase: Dd703_2741.

Pyrimidine ribonucleotide biosynthesis, UMP => UDP/UTP,CDP/CTP (module M00052, complete in this genome):
Step 1: UMP <=> UDP. ATP + UMP <=> ADP + UDP (R00158, EC 2.7.4.22). Catalysed by uridylate kinase: Dd703_2979.
Step 2: UDP <=> UTP. ATP + UDP <=> ADP + UTP (R00156, EC 2.7.4.6). Catalysed by nucleoside-diphosphate kinase: Dd703_2741.
Step 3: UTP <=> CTP. ATP + UTP + Ammonia <=> ADP + Orthophosphate + CTP (R00571, EC 6.3.4.2). Catalysed by CTP synthase: Dd703_0851. Alternatively: ATP + UTP + L-Glutamine + H2O <=> ADP + Orthophosphate + CTP + L-Glutamate (R00573, EC 6.3.4.2). Catalysed by CTP synthase: Dd703_0851.
Step 4: CTP <=> CDP. ATP + CDP <=> ADP + CTP (R00570, EC 2.7.4.6). Catalysed by nucleoside-diphosphate kinase: Dd703_2741.

Glucuronate degradation, glucuronate => pyruvate + glyceraldehyde-3P (module M00061, complete in this genome):
Step 1: D-Glucuronate <=> D-Fructuronate (R01482, EC 5.3.1.12). Catalysed by glucuronate isomerase: Dd703_3385.
Step 2: D-Fructuronate <=> D-Mannonate. D-Mannonate + NAD+ <=> D-Fructuronate + NADH + H+ (R02454, EC 1.1.1.57). Catalysed by fructuronate reductase: Dd703_0976, Dd703_2638.
Step 3: D-Mannonate <=> 2-Dehydro-3-deoxy-D-gluconate. D-Mannonate <=> 2-Dehydro-3-deoxy-D-gluconate + H2O (R05606, EC 4.2.1.8). Catalysed by mannonate dehydratase: Dd703_0975; mannonate dehydratase: Dd703_0192, Dd703_0947, Dd703_2635.
Step 4: 2-Dehydro-3-deoxy-D-gluconate <=> 2-Dehydro-3-deoxy-6-phospho-D-gluconate. ATP + 2-Dehydro-3-deoxy-D-gluconate <=> ADP + 2-Dehydro-3-deoxy-6-phospho-D-gluconate (R01541, EC 2.7.1.45). Catalysed by 2-dehydro-3-deoxygluconokinase: Dd703_1379, Dd703_3887.
Step 5: 2-Dehydro-3-deoxy-6-phospho-D-gluconate <=> Pyruvate + D-Glyceraldehyde 3-phosphate. 2-Dehydro-3-deoxy-6-phospho-D-gluconate <=> D-Glyceraldehyde 3-phosphate + Pyruvate (R05605, EC 4.1.2.14). Catalysed by 2-dehydro-3-deoxyphosphogluconate aldolase / (4S)-4-hydroxy-2-oxoglutarate aldolase: Dd703_2135.

ADP-LDmanHep biosynthesis, sedoheptulose-7P => ADP-LDmanHep (module M00064, complete in this genome):
Step 1: Sedoheptulose 7-phosphate <=> D-glycero-beta-D-manno-Heptose 7-phosphate (R05645, EC 5.3.1.28). Catalysed by D-sedoheptulose 7-phosphate isomerase: Dd703_0924.
Step 2: D-glycero-beta-D-manno-Heptose 7-phosphate <=> D-glycero-beta-D-manno-Heptose 1,7-bisphosphate. ATP + D-glycero-beta-D-manno-Heptose 7-phosphate <=> ADP + D-glycero-beta-D-manno-Heptose 1,7-bisphosphate (R05646, EC 2.7.1.167). Catalysed by D-beta-D-heptose 7-phosphate kinase / D-beta-D-heptose 1-phosphate adenosyltransferase: Dd703_0834.
Step 3: D-glycero-beta-D-manno-Heptose 1,7-bisphosphate <=> D-glycero-beta-D-manno-Heptose 1-phosphate. D-glycero-beta-D-manno-Heptose 1,7-bisphosphate + H2O <=> D-glycero-beta-D-manno-Heptose 1-phosphate + Orthophosphate (R05647, EC 3.1.3.82). Catalysed by D-glycero-D-manno-heptose 1,7-bisphosphate phosphatase: Dd703_0879.
Step 4: D-glycero-beta-D-manno-Heptose 1-phosphate <=> ADP-D-glycero-beta-D-manno-heptose. ATP + D-glycero-beta-D-manno-Heptose 1-phosphate <=> Diphosphate + ADP-D-glycero-beta-D-manno-heptose (R05644, EC 2.7.7.70). Catalysed by D-beta-D-heptose 7-phosphate kinase / D-beta-D-heptose 1-phosphate adenosyltransferase: Dd703_0834.
Step 5: ADP-D-glycero-beta-D-manno-heptose <=> ADP-L-glycero-beta-D-manno-heptose (R05176, EC 5.1.3.20). Catalysed by ADP-L-glycero-D-manno-heptose 6-epimerase: Dd703_0173.

Histidine degradation, histidine => N-formiminoglutamate => glutamate (module M00045, complete in this genome):
Step 1: L-Histidine <=> Urocanate. L-Histidine <=> Urocanate + Ammonia (R01168, EC 4.3.1.3). Catalysed by histidine ammonia-lyase: Dd703_2642, Dd703_2648.
Step 2: Urocanate <=> 4-Imidazolone-5-propanoate. 4-Imidazolone-5-propanoate <=> Urocanate + H2O (R02914, EC 4.2.1.49). Catalysed by urocanate hydratase: Dd703_2641.
Step 3: 4-Imidazolone-5-propanoate <=> N-Formimino-L-glutamate. 4-Imidazolone-5-propanoate + H2O <=> N-Formimino-L-glutamate (R02288, EC 3.5.2.7). Catalysed by imidazolonepropionase: Dd703_2655.
Step 4: N-Formimino-L-glutamate <=> N-Formyl-L-glutamate. N-Formimino-L-glutamate + H2O <=> N-Formyl-L-glutamate + Ammonia (R02286, EC 3.5.3.13). Catalysed by formimidoylglutamate deiminase: Dd703_2654.
Step 5: N-Formyl-L-glutamate <=> L-Glutamate. N-Formyl-L-glutamate + H2O <=> Formate + L-Glutamate (R00525, EC 3.5.1.68). Catalysed by N-formylglutamate deformylase: Dd703_2656.

Pantothenate biosynthesis, valine/L-aspartate => pantothenate (module M00119, complete in this genome):
Step 1: L-Valine <=> 3-Methyl-2-oxobutanoic acid. Reaction R01214 (Dd703_3774), as in step 5 of module M00019.
Step 2: 3-Methyl-2-oxobutanoic acid <=> 2-Dehydropantoate. 5,10-Methylenetetrahydrofolate + 3-Methyl-2-oxobutanoic acid + H2O <=> Tetrahydrofolate + 2-Dehydropantoate (R01226, EC 2.1.2.11). Catalysed by 3-methyl-2-oxobutanoate hydroxymethyltransferase: Dd703_2823.
Step 3: 2-Dehydropantoate <=> (R)-Pantoate. (R)-Pantoate + NADP+ <=> 2-Dehydropantoate + NADPH + H+ (R02472, EC 1.1.1.169). Catalysed by 2-dehydropantoate 2-reductase: Dd703_0942, Dd703_2889.
Step 4: New starting compound: L-Aspartate <=> beta-Alanine. L-Aspartate <=> beta-Alanine + CO2 (R00489, EC 4.1.1.11). Catalysed by aspartate 1-decarboxylase: Dd703_2825.
Step 5: (R)-Pantoate + beta-Alanine <=> Pantothenate. ATP + (R)-Pantoate + beta-Alanine <=> AMP + Diphosphate + Pantothenate (R02473, EC 6.3.2.1). Catalysed by pantoate--beta-alanine ligase: Dd703_2824.

Coenzyme A biosynthesis, pantothenate => CoA (module M00120, complete in this genome):
Step 1: Pantothenate <=> D-4'-Phosphopantothenate. ATP + Pantothenate <=> ADP + D-4'-Phosphopantothenate (R03018, EC 2.7.1.33). Catalysed by type I pantothenate kinase: Dd703_3739.
Step 2: D-4'-Phosphopantothenate <=> (R)-4'-Phosphopantothenoyl-L-cysteine. CTP + D-4'-Phosphopantothenate + L-Cysteine <=> CMP + Diphosphate + (R)-4'-Phosphopantothenoyl-L-cysteine (R04231, EC 6.3.2.5). Catalysed by phosphopantothenoylcysteine decarboxylase / phosphopantothenate---cysteine ligase: Dd703_0157.
Step 3: (R)-4'-Phosphopantothenoyl-L-cysteine <=> Pantetheine 4'-phosphate. (R)-4'-Phosphopantothenoyl-L-cysteine <=> Pantetheine 4'-phosphate + CO2 (R03269, EC 4.1.1.36). Catalysed by phosphopantothenoylcysteine decarboxylase / phosphopantothenate---cysteine ligase: Dd703_0157.
Step 4: Pantetheine 4'-phosphate <=> Dephospho-CoA. ATP + Pantetheine 4'-phosphate <=> Diphosphate + Dephospho-CoA (R03035, EC 2.7.7.3). Catalysed by pantetheine-phosphate adenylyltransferase: Dd703_0163.
Step 5: Dephospho-CoA <=> CoA. ATP + Dephospho-CoA <=> ADP + CoA (R00130, EC 2.7.1.24). Catalysed by dephospho-CoA kinase: Dd703_0662.

Biotin biosynthesis, pimeloyl-ACP/CoA => biotin (module M00123, complete in this genome):
Step 1: Pimeloyl-[acyl-carrier protein] <=> 8-Amino-7-oxononanoate. Pimeloyl-[acyl-carrier protein] + L-Alanine <=> 8-Amino-7-oxononanoate + Acyl-carrier protein + CO2 (R10124, EC 2.3.1.47). Catalysed by 8-amino-7-oxononanoate synthase: Dd703_2441.
Step 2: New starting compound: Pimeloyl-CoA <=> 8-Amino-7-oxononanoate. Pimeloyl-CoA + L-Alanine <=> 8-Amino-7-oxononanoate + CoA + CO2 (R03210, EC 2.3.1.47). Catalysed by 8-amino-7-oxononanoate synthase: Dd703_2441.
Step 3: 8-Amino-7-oxononanoate <=> 7,8-Diaminononanoate. S-Adenosyl-L-methionine + 8-Amino-7-oxononanoate <=> S-Adenosyl-4-methylthio-2-oxobutanoate + 7,8-Diaminononanoate (R03231, EC 2.6.1.62). Catalysed by adenosylmethionine---8-amino-7-oxononanoate aminotransferase: Dd703_2443.
Step 4: 7,8-Diaminononanoate <=> Dethiobiotin. ATP + 7,8-Diaminononanoate + CO2 <=> ADP + Orthophosphate + Dethiobiotin (R03182, EC 6.3.3.3). Catalysed by dethiobiotin synthetase: Dd703_1895, Dd703_2439.
Step 5: Dethiobiotin <=> Biotin. Dethiobiotin + Sulfur donor + 2 S-Adenosyl-L-methionine + 2 e- + 2 H+ <=> Biotin + 2 L-Methionine + 2 5'-Deoxyadenosine (R01078, EC 2.8.1.6). Catalysed by biotin synthase: Dd703_2442.

Ascorbate degradation, ascorbate => D-xylulose-5P (module M00550, complete in this genome):
Step 1: Ascorbate <=> L-Ascorbate 6-phosphate. Protein N(pi)-phospho-L-histidine + Ascorbate <=> Protein histidine + L-Ascorbate 6-phosphate (R07671, EC 2.7.1.194). Catalysed by ascorbate PTS system EIIA or EIIAB component: Dd703_0117; ascorbate PTS system EIIB component: Dd703_0118.
Step 2: L-Ascorbate 6-phosphate <=> 3-Dehydro-L-gulonate 6-phosphate. L-Ascorbate 6-phosphate + H2O <=> 3-Dehydro-L-gulonate 6-phosphate (R07677, EC 3.1.1.-). Catalysed by L-ascorbate 6-phosphate lactonase: Dd703_0119.
Step 3: 3-Dehydro-L-gulonate 6-phosphate <=> L-Xylulose 5-phosphate. 3-Dehydro-L-gulonate 6-phosphate + H+ <=> L-Xylulose 5-phosphate + CO2 (R07125, EC 4.1.1.85). Catalysed by 3-dehydro-L-gulonate-6-phosphate decarboxylase: Dd703_0115.
Step 4: L-Xylulose 5-phosphate <=> L-Ribulose 5-phosphate. L-Ribulose 5-phosphate <=> L-Xylulose 5-phosphate (R03244, EC 5.1.3.22). Catalysed by L-ribulose-5-phosphate 3-epimerase: Dd703_0121.
Step 5: L-Ribulose 5-phosphate <=> D-Xylulose 5-phosphate (R05850, EC 5.1.3.4). Catalysed by L-ribulose-5-phosphate 4-epimerase: Dd703_0116, Dd703_1706.

Galacturonate degradation, bacteria, galacturonate => pyruvate + glyceraldehyde-3P (module M00631, complete in this genome):
Step 1: D-Galacturonate <=> D-Tagaturonate (R01983, EC 5.3.1.12). Catalysed by glucuronate isomerase: Dd703_3385.
Step 2: D-Tagaturonate <=> D-Altronate. D-Altronate + NAD+ <=> D-Tagaturonate + NADH + H+ (R02555, EC 1.1.1.58). Catalysed by tagaturonate reductase: Dd703_3384.
Step 3: D-Altronate <=> 2-Dehydro-3-deoxy-D-gluconate. D-Altronate <=> 2-Dehydro-3-deoxy-D-gluconate + H2O (R01540, EC 4.2.1.7). Catalysed by altronate hydrolase: Dd703_3383.
Step 4: 2-Dehydro-3-deoxy-D-gluconate <=> 2-Dehydro-3-deoxy-6-phospho-D-gluconate. Reaction R01541 (Dd703_1379, Dd703_3887), as in step 4 of module M00061.
Step 5: 2-Dehydro-3-deoxy-6-phospho-D-gluconate <=> Pyruvate + D-Glyceraldehyde 3-phosphate. Reaction R05605 (Dd703_2135), as in step 5 of module M00061.

Arginine succinyltransferase pathway, arginine => glutamate (module M00879, complete in this genome):
Step 1: L-Arginine <=> N2-Succinyl-L-arginine. Succinyl-CoA + L-Arginine <=> CoA + N2-Succinyl-L-arginine (R00832, EC 2.3.1.109). Catalysed by arginine N-succinyltransferase: Dd703_0485.
Step 2: N2-Succinyl-L-arginine <=> N2-Succinyl-L-ornithine. N2-Succinyl-L-arginine + 2 H2O <=> N2-Succinyl-L-ornithine + CO2 + 2 Ammonia (R04189, EC 3.5.3.23). Catalysed by succinylarginine dihydrolase: Dd703_0487.
Step 3: N2-Succinyl-L-ornithine <=> N-Succinyl-L-glutamate 5-semialdehyde. N2-Succinyl-L-ornithine + 2-Oxoglutarate <=> N-Succinyl-L-glutamate 5-semialdehyde + L-Glutamate (R04217, EC 2.6.1.81). Catalysed by succinylornithine aminotransferase: Dd703_0484.
Step 4: N-Succinyl-L-glutamate 5-semialdehyde <=> N-Succinyl-L-glutamate. N-Succinyl-L-glutamate 5-semialdehyde + NAD+ + H2O <=> N-Succinyl-L-glutamate + NADH + H+ (R05049, EC 1.2.1.71). Catalysed by succinylglutamic semialdehyde dehydrogenase: Dd703_0486.
Step 5: N-Succinyl-L-glutamate <=> L-Glutamate. N-Succinyl-L-glutamate + H2O <=> L-Glutamate + Succinate (R00411, EC 3.5.1.96). Catalysed by succinylglutamate desuccinylase: Dd703_0488.

Molybdenum cofactor biosynthesis, GTP => molybdenum cofactor (module M00880, complete in this genome):
Step 1: GTP <=> (8S)-3',8-Cyclo-7,8-dihydroguanosine 5'-triphosphate. GTP + S-Adenosyl-L-methionine + Reduced acceptor <=> (8S)-3',8-Cyclo-7,8-dihydroguanosine 5'-triphosphate + 5'-Deoxyadenosine + L-Methionine + Acceptor (R09394, EC 4.1.99.22). Catalysed by GTP 3',8-cyclase: Dd703_2435.
Step 2: (8S)-3',8-Cyclo-7,8-dihydroguanosine 5'-triphosphate <=> Precursor Z. (8S)-3',8-Cyclo-7,8-dihydroguanosine 5'-triphosphate + H2O <=> Precursor Z + Diphosphate (R11372, EC 4.6.1.17). Catalysed by cyclic pyranopterin monophosphate synthase: Dd703_2433.
Step 3: Precursor Z <=> Molybdopterin. Precursor Z + 2 Thiocarboxy-[sulfur-carrier protein] <=> Molybdopterin + 2 Sulfur-carrier protein (R09395, EC 2.8.1.12). Catalysed by molybdopterin synthase catalytic subunit: Dd703_2431.
Step 4: Molybdopterin <=> Adenylated molybdopterin. ATP + Molybdopterin <=> Diphosphate + Adenylated molybdopterin (R09726, EC 2.7.7.75). Catalysed by molybdopterin adenylyltransferase: Dd703_2434; molybdopterin adenylyltransferase: Dd703_0578.
Step 5: Adenylated molybdopterin <=> Molybdoenzyme molybdenum cofactor. Adenylated molybdopterin + Molybdate <=> Molybdoenzyme molybdenum cofactor + AMP + H2O (R09735, EC 2.10.1.1). Catalysed by molybdopterin molybdotransferase: Dd703_2452.

Adenine ribonucleotide biosynthesis, IMP => ADP,ATP (module M00049, complete in this genome):
Step 1: IMP <=> N6-(1,2-Dicarboxyethyl)-AMP. GTP + IMP + L-Aspartate <=> GDP + Orthophosphate + N6-(1,2-Dicarboxyethyl)-AMP (R01135, EC 6.3.4.4). Catalysed by adenylosuccinate synthase: Dd703_0540.
Step 2: N6-(1,2-Dicarboxyethyl)-AMP <=> AMP. N6-(1,2-Dicarboxyethyl)-AMP <=> Fumarate + AMP (R01083, EC 4.3.2.2). Catalysed by adenylosuccinate lyase: Dd703_0215, Dd703_2065.
Step 3: AMP <=> ADP. ATP + AMP <=> 2 ADP (R00127, EC 2.7.4.3). Catalysed by adenylate kinase: Dd703_1024.
Step 4: ADP <=> ATP. ATP + NDP <=> ADP + Nucleoside triphosphate (R00331, EC 2.7.4.6). Catalysed by nucleoside-diphosphate kinase: Dd703_2741.

CMP-KDO biosynthesis, ribulose-5P => CMP-KDO (module M00063, complete in this genome):
Step 1: D-Ribulose 5-phosphate <=> D-Arabinose 5-phosphate. D-Arabinose 5-phosphate <=> D-Ribulose 5-phosphate (R01530, EC 5.3.1.13). Catalysed by arabinose-5-phosphate isomerase: Dd703_3652.
Step 2: D-Arabinose 5-phosphate <=> 3-Deoxy-D-manno-octulosonate 8-phosphate. 3-Deoxy-D-manno-octulosonate 8-phosphate + Orthophosphate <=> Phosphoenolpyruvate + D-Arabinose 5-phosphate + H2O (R03254, EC 2.5.1.55). Catalysed by 2-dehydro-3-deoxyphosphooctonate aldolase (KDO 8-P synthase): Dd703_1859.
Step 3: 3-Deoxy-D-manno-octulosonate 8-phosphate <=> 3-Deoxy-D-manno-octulosonate. 3-Deoxy-D-manno-octulosonate 8-phosphate + H2O <=> 3-Deoxy-D-manno-octulosonate + Orthophosphate (R03350, EC 3.1.3.45). Catalysed by 3-deoxy-D-manno-octulosonate 8-phosphate phosphatase (KDO 8-P phosphatase): Dd703_3653.
Step 4: 3-Deoxy-D-manno-octulosonate <=> CMP-3-deoxy-D-manno-octulosonate. CTP + 3-Deoxy-D-manno-octulosonate <=> Diphosphate + CMP-3-deoxy-D-manno-octulosonate (R03351, EC 2.7.7.38). Catalysed by 3-deoxy-manno-octulosonate cytidylyltransferase (CMP-KDO synthetase): Dd703_2205.

Assimilatory sulfate reduction, sulfate => H2S (module M00176, complete in this genome):
Step 1: Sulfate <=> Adenylyl sulfate. ATP + Sulfate <=> Diphosphate + Adenylyl sulfate (R00529, EC 2.7.7.4). Catalysed by sulfate adenylyltransferase subunit 1: Dd703_0863; sulfate adenylyltransferase subunit 2: Dd703_0862.
Step 2: Adenylyl sulfate <=> 3'-Phosphoadenylyl sulfate. ATP + Adenylyl sulfate <=> ADP + 3'-Phosphoadenylyl sulfate (R00509, EC 2.7.1.25). Catalysed by adenylylsulfate kinase: Dd703_0864.
Step 3: 3'-Phosphoadenylyl sulfate <=> Sulfite. Thioredoxin + 3'-Phosphoadenylyl sulfate <=> Thioredoxin disulfide + Sulfite + Adenosine 3',5'-bisphosphate (R02021, EC 1.8.4.8). Catalysed by phosphoadenosine phosphosulfate reductase: Dd703_0860.
Step 4: Sulfite <=> Hydrogen sulfide. Hydrogen sulfide + 3 NADP+ + 3 H2O <=> Sulfite + 3 NADPH + 3 H+ (R00858, EC 1.8.1.2). Catalysed by sulfite reductase (NADPH) flavoprotein alpha-component: Dd703_0858; sulfite reductase (NADPH) hemoprotein beta-component: Dd703_0859.

Glycine cleavage system (module M00621, complete in this genome):
Step 1: Glycine + Lipoylprotein <=> [Protein]-S8-aminomethyldihydrolipoyllysine + CO2 (R03425, EC 1.4.4.2). Catalysed by glycine cleavage system P protein (glycine dehydrogenase): Dd703_3309.
Step 2: [Protein]-S8-aminomethyldihydrolipoyllysine + Tetrahydrofolate <=> Dihydrolipoylprotein + 5,10-Methylenetetrahydrofolate + Ammonia (R04125, EC 2.1.2.10). Catalysed by glycine cleavage system T protein (aminomethyltransferase): Dd703_3311.
Step 3: Dihydrolipoylprotein <=> Lipoylprotein. Dihydrolipoylprotein + NAD+ <=> Lipoylprotein + NADH + H+ (R03815, EC 1.8.1.4). Catalysed by dihydrolipoyl dehydrogenase: Dd703_0676.
Step 4: From the substrate of step 2: Glycine + Tetrahydrofolate <=> Ammonia + 5,10-Methylenetetrahydrofolate. Glycine + Tetrahydrofolate + NAD+ <=> 5,10-Methylenetetrahydrofolate + Ammonia + CO2 + NADH + H+ (R01221, EC 1.4.1.27). Catalysed by glycine cleavage system P protein (glycine dehydrogenase): Dd703_3309; dihydrolipoyl dehydrogenase: Dd703_0676; glycine cleavage system T protein (aminomethyltransferase): Dd703_3311; glycine cleavage system H protein: Dd703_3310.

Galactose degradation, Leloir pathway, galactose => alpha-D-glucose-1P (module M00632, complete in this genome):
Step 1: D-Galactose <=> alpha-D-Galactose (R10619, EC 5.1.3.3). Catalysed by aldose 1-epimerase: Dd703_1170.
Step 2: alpha-D-Galactose <=> alpha-D-Galactose 1-phosphate. ATP + alpha-D-Galactose <=> ADP + alpha-D-Galactose 1-phosphate (R01092, EC 2.7.1.6). Catalysed by galactokinase: Dd703_1171.
Step 3: alpha-D-Galactose 1-phosphate + UDP-glucose <=> UDP-alpha-D-galactose + D-Glucose 1-phosphate. UDP-glucose + alpha-D-Galactose 1-phosphate <=> D-Glucose 1-phosphate + UDP-alpha-D-galactose (R00955, EC 2.7.7.12). Catalysed by UDPglucose--hexose-1-phosphate uridylyltransferase: Dd703_1172.
Step 4: UDP-alpha-D-galactose <=> UDP-glucose. UDP-glucose <=> UDP-alpha-D-galactose (R00291, EC 5.1.3.2). Catalysed by UDP-glucose 4-epimerase: Dd703_1173.

Leucine biosynthesis, 2-oxoisovalerate => 2-oxoisocaproate (module M00432, complete in this genome):
Step 1: 3-Methyl-2-oxobutanoic acid + Acetyl-CoA <=> alpha-Isopropylmalate. alpha-Isopropylmalate + CoA <=> Acetyl-CoA + 3-Methyl-2-oxobutanoic acid + H2O (R01213, EC 2.3.3.13). Catalysed by 2-isopropylmalate synthase: Dd703_0632, Dd703_1292.
Step 2: alpha-Isopropylmalate => (2R,3S)-3-Isopropylmalate. alpha-Isopropylmalate <=> 2-Isopropylmaleate + H2O (R03968, EC 4.2.1.33). Catalysed by 3-isopropylmalate/(R)-2-methylmalate dehydratase large subunit: Dd703_0630, Dd703_1455; 3-isopropylmalate/(R)-2-methylmalate dehydratase small subunit: Dd703_0629. Then: (2R,3S)-3-Isopropylmalate <=> 2-Isopropylmaleate + H2O (R04001, EC 4.2.1.33). Catalysed by 3-isopropylmalate/(R)-2-methylmalate dehydratase large subunit: Dd703_0630, Dd703_1455; 3-isopropylmalate/(R)-2-methylmalate dehydratase small subunit: Dd703_0629.
Step 3: (2R,3S)-3-Isopropylmalate <=> 4-Methyl-2-oxopentanoate. (2R,3S)-3-Isopropylmalate + NAD+ <=> (2S)-2-Isopropyl-3-oxosuccinate + NADH + H+ (R04426, EC 1.1.1.85). Catalysed by 3-isopropylmalate dehydrogenase: Dd703_0631. Then: 4-Methyl-2-oxopentanoate + CO2 <=> (2S)-2-Isopropyl-3-oxosuccinate (R01652). Non-enzymatic.

Fatty acid biosynthesis, initiation (module M00082, complete in this genome):
Step 1: Acetyl-CoA <=> Malonyl-CoA. ATP + Acetyl-CoA + HCO3- <=> ADP + Orthophosphate + Malonyl-CoA (R00742, EC 6.4.1.2). Catalysed by acetyl-CoA carboxylase, biotin carboxylase subunit: Dd703_2383, Dd703_3684; acetyl-CoA carboxylase carboxyl transferase subunit alpha: Dd703_2964; acetyl-CoA carboxylase carboxyl transferase subunit beta: Dd703_2574; acetyl-CoA carboxylase biotin carboxyl carrier protein: Dd703_2384, Dd703_3683; acetyl-CoA/propionyl-CoA/long-chain acyl-CoA carboxylase, biotin carboxylase, biotin carboxyl carrier protein: Dd703_3292.
Step 2: Malonyl-CoA <=> Malonyl-[acyl-carrier protein]. Malonyl-CoA + Acyl-carrier protein <=> CoA + Malonyl-[acyl-carrier protein] (R01626, EC 2.3.1.39). Catalysed by [acyl-carrier-protein] S-malonyltransferase: Dd703_1586.
Step 3: From the substrate of step 1: Acetyl-CoA <=> Acetyl-[acyl-carrier protein]. Reaction R01624. No gene is listed for this step.
Step 4: Acetyl-[acyl-carrier protein] + Malonyl-[acyl-carrier protein] <=> Acetoacetyl-[acp]. Reaction R04355 (Dd703_2585, Dd703_1589), as in step 1 of module M00083.
- Alternative to steps 3-4: Acetyl-CoA + Malonyl-[acyl-carrier protein] <=> Acetoacetyl-[acp]. Acetyl-CoA + Malonyl-[acyl-carrier protein] <=> Acetoacetyl-[acp] + CoA + CO2 (R10707, EC 2.3.1.180). Catalysed by 3-oxoacyl-[acyl-carrier-protein] synthase III: Dd703_0101, Dd703_0104, Dd703_1585, Dd703_2321, Dd703_3097.

Pyruvate oxidation, pyruvate => acetyl-CoA (module M00307, complete in this genome):
Step 1: Pyruvate + Thiamin diphosphate => 2-(alpha-Hydroxyethyl)thiamine diphosphate. Pyruvate + Thiamin diphosphate <=> 2-(alpha-Hydroxyethyl)thiamine diphosphate + CO2 (R00014, EC 1.2.4.1, 2.2.1.6). Catalysed by pyruvate dehydrogenase E1 component: Dd703_0674; acetolactate synthase I/II/III large subunit: Dd703_0620, Dd703_0634, Dd703_3317, Dd703_3776; acetolactate synthase I/III small subunit: Dd703_0619, Dd703_0635; acetolactate synthase II small subunit: Dd703_3775.
Step 2: 2-(alpha-Hydroxyethyl)thiamine diphosphate + Enzyme N6-(lipoyl)lysine <=> [Dihydrolipoyllysine-residue acetyltransferase] S-acetyldihydrolipoyllysine + Thiamin diphosphate (R03270, EC 1.2.4.1). Catalysed by pyruvate dehydrogenase E1 component: Dd703_0674.
Step 3: [Dihydrolipoyllysine-residue acetyltransferase] S-acetyldihydrolipoyllysine => Acetyl-CoA + Enzyme N6-(dihydrolipoyl)lysine. Acetyl-CoA + Enzyme N6-(dihydrolipoyl)lysine <=> CoA + [Dihydrolipoyllysine-residue acetyltransferase] S-acetyldihydrolipoyllysine (R02569, EC 2.3.1.12). Catalysed by pyruvate dehydrogenase E2 component (dihydrolipoyllysine-residue acetyltransferase): Dd703_0675.
- Alternative to steps 1-3: Pyruvate <=> Acetyl-CoA. Pyruvate + CoA + NAD+ <=> Acetyl-CoA + CO2 + NADH + H+ (R00209, EC 1.2.1.104). Catalysed by pyruvate dehydrogenase E1 component: Dd703_0674; dihydrolipoyl dehydrogenase: Dd703_0676; pyruvate dehydrogenase E2 component (dihydrolipoyllysine-residue acetyltransferase): Dd703_0675. Alternatively: 2 Reduced ferredoxin + Acetyl-CoA + CO2 + 2 H+ <=> 2 Oxidized ferredoxin + Pyruvate + CoA (R01196, EC 1.2.7.1). Catalysed by pyruvate-ferredoxin/flavodoxin oxidoreductase: Dd703_0490, Dd703_3250. Alternatively: Pyruvate + CoA + Oxidized flavodoxin <=> Acetyl-CoA + CO2 + Reduced flavodoxin (R10866, EC 1.2.8.1). Catalysed by pyruvate-ferredoxin/flavodoxin oxidoreductase: Dd703_0490, Dd703_3250.
Step 4: Enzyme N6-(dihydrolipoyl)lysine <=> Enzyme N6-(lipoyl)lysine. Reaction R07618 (Dd703_0676), as in step 6 of module M00009.

dTDP-L-Rha biosynthesis, Glc-1P => dTDP-L-Rha (module M00793, complete in this genome):
Step 1: D-Glucose 1-phosphate <=> dTDP-glucose. dTTP + D-Glucose 1-phosphate <=> Diphosphate + dTDP-glucose (R02328, EC 2.7.7.24). Catalysed by glucose-1-phosphate thymidylyltransferase: Dd703_3286.
Step 2: dTDP-glucose <=> dTDP-4-oxo-6-deoxy-D-glucose. dTDP-glucose <=> dTDP-4-oxo-6-deoxy-D-glucose + H2O (R06513, EC 4.2.1.46). Catalysed by dTDP-glucose 4,6-dehydratase: Dd703_3285.
Step 3: dTDP-4-oxo-6-deoxy-D-glucose <=> dTDP-4-dehydro-beta-L-rhamnose (R06514, EC 5.1.3.13). Catalysed by dTDP-4-dehydrorhamnose 3,5-epimerase: Dd703_3288.
Step 4: dTDP-4-dehydro-beta-L-rhamnose <=> dTDP-L-rhamnose. dTDP-L-rhamnose + NADP+ <=> dTDP-4-dehydro-beta-L-rhamnose + NADPH + H+ (R02777, EC 1.1.1.133). Catalysed by dTDP-4-dehydrorhamnose reductase: Dd703_3287.

Glycogen biosynthesis, glucose-1P => glycogen/starch (module M00854, complete in this genome):
Step 1: D-Glucose 1-phosphate <=> UDP-glucose. UTP + D-Glucose 1-phosphate <=> Diphosphate + UDP-glucose (R00289, EC 2.7.7.9). Catalysed by UTP--glucose-1-phosphate uridylyltransferase: Dd703_1203, Dd703_1958.
Step 2: UDP-glucose <=> Amylose. Reaction R00292. No gene is listed for this step.
Step 3: From the substrate of step 1: D-Glucose 1-phosphate <=> ADP-glucose. ATP + D-Glucose 1-phosphate <=> Diphosphate + ADP-glucose (R00948, EC 2.7.7.27). Catalysed by glucose-1-phosphate adenylyltransferase: Dd703_0279.
Step 4: ADP-glucose <=> Amylose. ADP-glucose + Amylose <=> ADP + Amylose (R02421, EC 2.4.1.21). Catalysed by starch synthase: Dd703_0280.
Step 5: Amylose <=> Starch (R02110, EC 2.4.1.18). Catalysed by 1,4-alpha-glucan branching enzyme: Dd703_0277.

Thiamine salvage pathway, HMP/HET => TMP (module M00899, complete in this genome):
Step 1: 5-(2-Hydroxyethyl)-4-methylthiazole <=> 4-Methyl-5-(2-phosphooxyethyl)thiazole. ATP + 5-(2-Hydroxyethyl)-4-methylthiazole <=> ADP + 4-Methyl-5-(2-phosphooxyethyl)thiazole (R04448, EC 2.7.1.50). Catalysed by hydroxyethylthiazole kinase: Dd703_2712.
Step 2: New starting compound: 4-Amino-5-hydroxymethyl-2-methylpyrimidine <=> 4-Amino-2-methyl-5-(phosphooxymethyl)pyrimidine. ATP + 4-Amino-5-hydroxymethyl-2-methylpyrimidine <=> ADP + 4-Amino-2-methyl-5-(phosphooxymethyl)pyrimidine (R03471, EC 2.7.1.49). Catalysed by hydroxymethylpyrimidine/phosphomethylpyrimidine kinase: Dd703_2711.
Step 3: 4-Amino-2-methyl-5-(phosphooxymethyl)pyrimidine <=> 4-Amino-5-hydroxymethyl-2-methylpyrimidine diphosphate. Reaction R04509 (Dd703_2711), as in step 7 of module M00127.
Step 4: 4-Amino-5-hydroxymethyl-2-methylpyrimidine diphosphate + 4-Methyl-5-(2-phosphooxyethyl)thiazole <=> Thiamin monophosphate. 4-Amino-5-hydroxymethyl-2-methylpyrimidine diphosphate + 4-Methyl-5-(2-phosphooxyethyl)thiazole <=> Diphosphate + Thiamin monophosphate (R03223, EC 2.5.1.3). Catalysed by thiamine-phosphate pyrophosphorylase: Dd703_3716.

dTDP-D-Fuc4NAc biosynthesis, Glc-1P => dTDP-D-Fuc4NAc (module M01025, complete in this genome):
Step 1: D-Glucose 1-phosphate <=> dTDP-glucose. Reaction R02328 (Dd703_3286), as in step 1 of module M00793.
Step 2: dTDP-glucose <=> dTDP-4-oxo-6-deoxy-D-glucose. Reaction R06513 (Dd703_3285), as in step 2 of module M00793.
Step 3: dTDP-4-oxo-6-deoxy-D-glucose <=> dTDP-4-amino-4,6-dideoxy-D-galactose. dTDP-4-amino-4,6-dideoxy-D-galactose + 2-Oxoglutarate <=> dTDP-4-oxo-6-deoxy-D-glucose + L-Glutamate (R04438, EC 2.6.1.59). Catalysed by dTDP-4-amino-4,6-dideoxygalactose transaminase: Dd703_0208.
Step 4: dTDP-4-amino-4,6-dideoxy-D-galactose <=> dTDP-4-acetamido-4,6-dideoxy-alpha-D-galactose. Acetyl-CoA + dTDP-4-amino-4,6-dideoxy-D-galactose <=> CoA + dTDP-4-acetamido-4,6-dideoxy-alpha-D-galactose (R10142, EC 2.3.1.210). Catalysed by dTDP-4-amino-4,6-dideoxy-D-galactose acyltransferase: Dd703_0207.

Serine biosynthesis, glycerate-3P => serine (module M00020, complete in this genome):
Step 1: 3-Phospho-D-glycerate <=> 3-Phosphonooxypyruvate. 3-Phospho-D-glycerate + NAD+ <=> 3-Phosphonooxypyruvate + NADH + H+ (R01513, EC 1.1.1.95). Catalysed by D-3-phosphoglycerate dehydrogenase / 2-oxoglutarate reductase: Dd703_0561, Dd703_3000.
Step 2: 3-Phosphonooxypyruvate <=> O-Phospho-L-serine. O-Phospho-L-serine + 2-Oxoglutarate <=> 3-Phosphonooxypyruvate + L-Glutamate (R04173, EC 2.6.1.52). Catalysed by phosphoserine aminotransferase: Dd703_2240.
Step 3: O-Phospho-L-serine <=> L-Serine. O-Phospho-L-serine + H2O <=> L-Serine + Orthophosphate (R00582, EC 3.1.3.3). Catalysed by phosphoserine phosphatase: Dd703_3469; phosphoserine / homoserine phosphotransferase: Dd703_1255.

Phenylalanine biosynthesis, chorismate => phenylpyruvate => phenylalanine (module M00024, complete in this genome):
Step 1: Chorismate <=> Prephenate (R01715, EC 5.4.99.5). Catalysed by chorismate mutase: Dd703_3495; chorismate mutase / prephenate dehydratase: Dd703_2853; chorismate mutase / prephenate dehydrogenase: Dd703_2854.
Step 2: Prephenate <=> Phenylpyruvate. Prephenate <=> Phenylpyruvate + H2O + CO2 (R01373, EC 4.2.1.51, 4.2.1.91). Catalysed by cyclohexadienyl dehydratase: Dd703_0738; chorismate mutase / prephenate dehydratase: Dd703_2853.
